Pathway: Biosynthesis of nucleotide sugars - Mycolicibacterium duvalii
KEGG pathway mdu01250
Organism: Mycolicibacterium duvalii (Prokaryotes > Bacteria > Actinomycetota > Mycolicibacterium)
Derived from the reference map by orthology, which does not show that the pathway is active here.
Only part of this genome's gene assignments is listed here.
Class: Pathway map

UDP-MurNAc biosynthesis, Fru-6P => UDP-MurNAc (module M00995, complete in this genome):
1. D-Fructose 6-phosphate => D-Glucosamine 6-phosphate. L-Glutamine + D-Fructose 6-phosphate <=> L-Glutamate + D-Glucosamine 6-phosphate (R00768, EC 2.6.1.16). Catalysed by glutamine---fructose-6-phosphate transaminase (isomerizing): glmS_1 (MDUV_32910), glmS_2 (MDUV_49450).
2. D-Glucosamine 6-phosphate => alpha-D-Glucosamine 1-phosphate. alpha-D-Glucosamine 1-phosphate <=> D-Glucosamine 6-phosphate (R02060, EC 5.4.2.10). Catalysed by phosphoglucosamine mutase: glmM (MDUV_32980).
3. alpha-D-Glucosamine 1-phosphate => N-Acetyl-alpha-D-glucosamine 1-phosphate. Acetyl-CoA + alpha-D-Glucosamine 1-phosphate <=> CoA + N-Acetyl-alpha-D-glucosamine 1-phosphate (R05332, EC 2.3.1.157). Catalysed by bifunctional UDP-N-acetylglucosamine pyrophosphorylase / glucosamine-1-phosphate N-acetyltransferase: glmU (MDUV_53600).
4. N-Acetyl-alpha-D-glucosamine 1-phosphate => UDP-N-acetyl-alpha-D-glucosamine. UTP + N-Acetyl-alpha-D-glucosamine 1-phosphate <=> Diphosphate + UDP-N-acetyl-alpha-D-glucosamine (R00416, EC 2.7.7.23). Catalysed by bifunctional UDP-N-acetylglucosamine pyrophosphorylase / glucosamine-1-phosphate N-acetyltransferase: glmU.
5. UDP-N-acetyl-alpha-D-glucosamine => UDP-N-acetyl-3-(1-carboxyvinyl)-D-glucosamine. Phosphoenolpyruvate + UDP-N-acetyl-alpha-D-glucosamine <=> UDP-N-acetyl-3-(1-carboxyvinyl)-D-glucosamine + Orthophosphate (R00660, EC 2.5.1.7). Catalysed by UDP-N-acetylglucosamine 1-carboxyvinyltransferase: murA (MDUV_03440).
6. UDP-N-acetyl-3-(1-carboxyvinyl)-D-glucosamine => UDP-N-acetylmuramate. UDP-N-acetylmuramate + NAD+ <=> UDP-N-acetyl-3-(1-carboxyvinyl)-D-glucosamine + NADH + H+ (R03191, EC 1.3.1.98). Catalysed by UDP-N-acetylmuramate dehydrogenase: murB (MDUV_37470). Alternatively: UDP-N-acetylmuramate + NADP+ <=> UDP-N-acetyl-3-(1-carboxyvinyl)-D-glucosamine + NADPH + H+ (R03192, EC 1.3.1.98). Catalysed by UDP-N-acetylmuramate dehydrogenase: murB.

dTDP-L-Rha biosynthesis, Glc-1P => dTDP-L-Rha (module M00793, complete in this genome):
1. D-Glucose 1-phosphate => dTDP-glucose. Reaction R02328.
2. dTDP-glucose => dTDP-4-oxo-6-deoxy-D-glucose. dTDP-glucose <=> dTDP-4-oxo-6-deoxy-D-glucose + H2O (R06513, EC 4.2.1.46). Catalysed by dTDP-glucose 4,6-dehydratase: rmlB (MDUV_33680).
3. dTDP-4-oxo-6-deoxy-D-glucose <=> dTDP-4-dehydro-beta-L-rhamnose (R06514, EC 5.1.3.13). Catalysed by dTDP-4-dehydrorhamnose 3,5-epimerase: rmlC (MDUV_33690).
4. dTDP-4-dehydro-beta-L-rhamnose => dTDP-L-rhamnose. dTDP-L-rhamnose + NADP+ <=> dTDP-4-dehydro-beta-L-rhamnose + NADPH + H+ (R02777, EC 1.1.1.133). Catalysed by dTDP-4-dehydrorhamnose reductase: rmlD (MDUV_28130).

UDP-Glc biosynthesis, Glc => UDP-Glc (module M00549, complete in this genome):
1. alpha-D-Glucose => alpha-D-Glucose 6-phosphate. Reaction R01786 or R02189.
2. alpha-D-Glucose 6-phosphate => D-Glucose 1-phosphate. D-Glucose 1-phosphate <=> alpha-D-Glucose 6-phosphate (R00959, EC 5.4.2.2). Catalysed by phosphoglucomutase: pgm (MDUV_25480).
3. D-Glucose 1-phosphate => UDP-glucose. UTP + D-Glucose 1-phosphate <=> Diphosphate + UDP-glucose (R00289, EC 2.7.7.9). Catalysed by UTP--glucose-1-phosphate uridylyltransferase: galU (MDUV_53160).

GDP-L-Fuc biosynthesis, GDP-Man => GDP-L-Fuc (module M01016, complete in this genome):
1. GDP-mannose => GDP-4-dehydro-6-deoxy-D-mannose. GDP-mannose <=> GDP-4-dehydro-6-deoxy-D-mannose + H2O (R00888, EC 4.2.1.47). Catalysed by GDPmannose 4,6-dehydratase: rfbD (MDUV_28450), gmdA (MDUV_28610).
2. GDP-4-dehydro-6-deoxy-D-mannose => GDP-L-fucose. GDP-L-fucose + NADP+ <=> GDP-4-dehydro-6-deoxy-D-mannose + NADPH + H+ (R05692, EC 1.1.1.271). Catalysed by GDP-L-fucose synthase: epiA (MDUV_28620).

GDP-Man biosynthesis, Fru-6P => GDP-Man (module M01000, complete in this genome):
1. D-Fructose 6-phosphate <=> D-Mannose 6-phosphate. D-Mannose 6-phosphate <=> D-Fructose 6-phosphate (R00772, EC 5.3.1.8). Catalysed by mannose-6-phosphate isomerase: manA (MDUV_28010).
2. D-Mannose 6-phosphate <=> D-Mannose 1-phosphate (R01818, EC 5.4.2.8). Catalysed by phosphomannomutase: MDUV_29780.
3. D-Mannose 1-phosphate => GDP-mannose. Reaction R00885.

Further reactions:
- UDP-glucuronate <=> UDP-D-galacturonate (R01385, EC 5.1.3.6). Catalysed by UDP-glucuronate 4-epimerase: MDUV_04730, MDUV_28520.
- UDP-alpha-D-galactose <=> UDP-alpha-D-galactofuranose (R00505, EC 5.4.99.9). Catalysed by UDP-galactopyranose mutase: glf (MDUV_45770).
- D-Glucose 1-phosphate => ADP-glucose. ATP + D-Glucose 1-phosphate <=> Diphosphate + ADP-glucose (R00948, EC 2.7.7.27). Catalysed by glucose-1-phosphate adenylyltransferase: glgC (MDUV_02160).
- dTDP-6-deoxy-beta-L-talose <=> dTDP-L-rhamnose (R10279, EC 5.1.3.25). Catalysed by dTDP-L-rhamnose 4-epimerase: galE3 (MDUV_36880).
- alpha-D-Glucose 6-phosphate <=> D-Fructose 6-phosphate (R13199, EC 5.3.1.9). Catalysed by glucose-6-phosphate isomerase: pgi (MDUV_52750).
- UDP-L-arabinose <=> UDP-L-arabinofuranose (R09009, EC 5.4.99.9). Catalysed by UDP-galactopyranose mutase: glf.

Modules complete in this genome:
- UDP-Glc biosynthesis, Glc => UDP-Glc (M00549)
- dTDP-L-Rha biosynthesis, Glc-1P => dTDP-L-Rha (M00793)
- UDP-GlcNAc biosynthesis, prokaryotes, Fru-6P => UDP-GlcNAc (M00909)
- UDP-MurNAc biosynthesis, Fru-6P => UDP-MurNAc (M00995)
- GDP-L-Fuc biosynthesis, GDP-Man => GDP-L-Fuc (M01016)
- UDP-GlcA/GalA biosynthesis, UDP-Glc => UDP-GlcA => UDP-GalA (M00999)
- UDP-Galf biosynthesis, UDP-Glc => UDP-Galf (M01004)
- GDP-Man biosynthesis, Fru-6P => GDP-Man (M01000)
